A KEGG organism pathway
Organism: Corynebacterium pseudopelargi (Prokaryotes > Bacteria > Actinomycetota > Corynebacterium) (part 1 of 6)
Genes are placed on KEGG's reference pathway by orthology. The organism may not use every step.

## Reaction sequence 1
1) Acetyl-[acyl-carrier protein] + Malonyl-[acyl-carrier protein] <=> Acetoacetyl-[acp]. Acetyl-[acyl-carrier protein] + Malonyl-[acyl-carrier protein] <=> Acetoacetyl-[acp] + CO2 + Acyl-carrier protein (R04355, EC 2.3.1.-). Catalysed by fatty acid synthase, bacteria type: fabF (CPPEL_02435).
2) Acetoacetyl-[acp] <=> (3R)-3-Hydroxybutanoyl-[acyl-carrier protein]. (3R)-3-Hydroxybutanoyl-[acyl-carrier protein] + NADP+ <=> Acetoacetyl-[acp] + NADPH + H+ (R04533, EC 1.1.1.100, 2.3.1.-). Catalysed by 3-oxoacyl-[acyl-carrier protein] reductase: fabG2 (CPPEL_02135); fatty acid synthase, bacteria type: fabF.
3) (3R)-3-Hydroxybutanoyl-[acyl-carrier protein] <=> But-2-enoyl-[acyl-carrier protein]. (3R)-3-Hydroxybutanoyl-[acyl-carrier protein] <=> But-2-enoyl-[acyl-carrier protein] + H2O (R04428, EC 2.3.1.-). Catalysed by fatty acid synthase, bacteria type: fabF.
4) But-2-enoyl-[acyl-carrier protein] <=> Butyryl-[acp]. Butyryl-[acp] + NAD+ <=> But-2-enoyl-[acyl-carrier protein] + NADH + H+ (R04429, EC 2.3.1.-). Catalysed by fatty acid synthase, bacteria type: fabF.
5) Butyryl-[acp] + Malonyl-[acyl-carrier protein] <=> 3-Oxohexanoyl-[acp]. Butyryl-[acp] + Malonyl-[acyl-carrier protein] <=> 3-Oxohexanoyl-[acp] + CO2 + Acyl-carrier protein (R04952, EC 2.3.1.-). Catalysed by fatty acid synthase, bacteria type: fabF.
6) 3-Oxohexanoyl-[acp] <=> (3R)-3-Hydroxyhexanoyl-[acyl-carrier protein]. (3R)-3-Hydroxyhexanoyl-[acyl-carrier protein] + NADP+ <=> 3-Oxohexanoyl-[acp] + NADPH + H+ (R04953, EC 1.1.1.100, 2.3.1.-). Catalysed by 3-oxoacyl-[acyl-carrier protein] reductase: fabG2; fatty acid synthase, bacteria type: fabF.
7) (3R)-3-Hydroxyhexanoyl-[acyl-carrier protein] <=> trans-Hex-2-enoyl-[acp]. (3R)-3-Hydroxyhexanoyl-[acyl-carrier protein] <=> trans-Hex-2-enoyl-[acp] + H2O (R04954, EC 2.3.1.-). Catalysed by fatty acid synthase, bacteria type: fabF.
8) trans-Hex-2-enoyl-[acp] <=> Hexanoyl-[acp]. Hexanoyl-[acp] + NAD+ <=> trans-Hex-2-enoyl-[acp] + NADH + H+ (R04955, EC 2.3.1.-). Catalysed by fatty acid synthase, bacteria type: fabF.
9) Hexanoyl-[acp] + Malonyl-[acyl-carrier protein] <=> 3-Oxooctanoyl-[acp]. Hexanoyl-[acp] + Malonyl-[acyl-carrier protein] <=> 3-Oxooctanoyl-[acp] + CO2 + Acyl-carrier protein (R04957, EC 2.3.1.-). Catalysed by fatty acid synthase, bacteria type: fabF.
10) 3-Oxooctanoyl-[acp] <=> (3R)-3-Hydroxyoctanoyl-[acyl-carrier protein]. (3R)-3-Hydroxyoctanoyl-[acyl-carrier protein] + NADP+ <=> 3-Oxooctanoyl-[acp] + NADPH + H+ (R04536, EC 1.1.1.100, 2.3.1.-). Catalysed by 3-oxoacyl-[acyl-carrier protein] reductase: fabG2; fatty acid synthase, bacteria type: fabF.
11) (3R)-3-Hydroxyoctanoyl-[acyl-carrier protein] <=> trans-Oct-2-enoyl-[acp]. (3R)-3-Hydroxyoctanoyl-[acyl-carrier protein] <=> trans-Oct-2-enoyl-[acp] + H2O (R04537, EC 2.3.1.-). Catalysed by fatty acid synthase, bacteria type: fabF.
12) trans-Oct-2-enoyl-[acp] <=> Octanoyl-[acp]. Octanoyl-[acp] + NAD+ <=> trans-Oct-2-enoyl-[acp] + NADH + H+ (R04958, EC 2.3.1.-). Catalysed by fatty acid synthase, bacteria type: fabF.
13) Octanoyl-[acp] + Malonyl-[acyl-carrier protein] <=> 3-Oxodecanoyl-[acp]. Octanoyl-[acp] + Malonyl-[acyl-carrier protein] <=> 3-Oxodecanoyl-[acp] + CO2 + Acyl-carrier protein (R04960, EC 2.3.1.-). Catalysed by fatty acid synthase, bacteria type: fabF.
14) 3-Oxodecanoyl-[acp] <=> (3R)-3-Hydroxydecanoyl-[acyl-carrier protein]. (3R)-3-Hydroxydecanoyl-[acyl-carrier protein] + NADP+ <=> 3-Oxodecanoyl-[acp] + NADPH (R04534, EC 1.1.1.100, 2.3.1.-). Catalysed by 3-oxoacyl-[acyl-carrier protein] reductase: fabG2; fatty acid synthase, bacteria type: fabF.
15) (3R)-3-Hydroxydecanoyl-[acyl-carrier protein] <=> trans-Dec-2-enoyl-[acp]. (3R)-3-Hydroxydecanoyl-[acyl-carrier protein] <=> trans-Dec-2-enoyl-[acp] + H2O (R04535, EC 2.3.1.-). Catalysed by fatty acid synthase, bacteria type: fabF.
16) trans-Dec-2-enoyl-[acp] <=> Decanoyl-[acp]. Decanoyl-[acp] + NAD+ <=> trans-Dec-2-enoyl-[acp] + NADH + H+ (R04961, EC 2.3.1.-). Catalysed by fatty acid synthase, bacteria type: fabF.
17) Decanoyl-[acp] + Malonyl-[acyl-carrier protein] <=> 3-Oxododecanoyl-[acp]. Decanoyl-[acp] + Malonyl-[acyl-carrier protein] <=> 3-Oxododecanoyl-[acp] + CO2 + Acyl-carrier protein (R04963, EC 2.3.1.-). Catalysed by fatty acid synthase, bacteria type: fabF.
18) 3-Oxododecanoyl-[acp] <=> (3R)-3-Hydroxydodecanoyl-[acyl-carrier protein]. (3R)-3-Hydroxydodecanoyl-[acyl-carrier protein] + NADP+ <=> 3-Oxododecanoyl-[acp] + NADPH + H+ (R04964, EC 1.1.1.100, 2.3.1.-). Catalysed by 3-oxoacyl-[acyl-carrier protein] reductase: fabG2; fatty acid synthase, bacteria type: fabF.
19) (3R)-3-Hydroxydodecanoyl-[acyl-carrier protein] <=> trans-Dodec-2-enoyl-[acp]. (3R)-3-Hydroxydodecanoyl-[acyl-carrier protein] <=> trans-Dodec-2-enoyl-[acp] + H2O (R04965, EC 2.3.1.-). Catalysed by fatty acid synthase, bacteria type: fabF.
20) trans-Dodec-2-enoyl-[acp] <=> Dodecanoyl-[acyl-carrier protein]. Dodecanoyl-[acyl-carrier protein] + NAD+ <=> trans-Dodec-2-enoyl-[acp] + NADH + H+ (R04724, EC 2.3.1.-). Catalysed by fatty acid synthase, bacteria type: fabF.
21) Dodecanoyl-[acyl-carrier protein] + Malonyl-[acyl-carrier protein] <=> 3-Oxotetradecanoyl-[acp]. Dodecanoyl-[acyl-carrier protein] + Malonyl-[acyl-carrier protein] <=> 3-Oxotetradecanoyl-[acp] + CO2 + Acyl-carrier protein (R04726, EC 2.3.1.-). Catalysed by fatty acid synthase, bacteria type: fabF.
22) 3-Oxotetradecanoyl-[acp] <=> (3R)-3-Hydroxytetradecanoyl-[acyl-carrier protein]. (3R)-3-Hydroxytetradecanoyl-[acyl-carrier protein] + NADP+ <=> 3-Oxotetradecanoyl-[acp] + NADPH + H+ (R04566, EC 1.1.1.100, 2.3.1.-). Catalysed by 3-oxoacyl-[acyl-carrier protein] reductase: fabG2; fatty acid synthase, bacteria type: fabF.
23) (3R)-3-Hydroxytetradecanoyl-[acyl-carrier protein] <=> trans-Tetradec-2-enoyl-[acp]. (3R)-3-Hydroxytetradecanoyl-[acyl-carrier protein] <=> trans-Tetradec-2-enoyl-[acp] + H2O (R04568, EC 2.3.1.-). Catalysed by fatty acid synthase, bacteria type: fabF.
24) trans-Tetradec-2-enoyl-[acp] <=> Tetradecanoyl-[acp]. Tetradecanoyl-[acp] + NAD+ <=> trans-Tetradec-2-enoyl-[acp] + NADH + H+ (R04966, EC 2.3.1.-). Catalysed by fatty acid synthase, bacteria type: fabF.
25) Tetradecanoyl-[acp] + Malonyl-[acyl-carrier protein] <=> 3-Oxohexadecanoyl-[acp]. Tetradecanoyl-[acp] + Malonyl-[acyl-carrier protein] <=> 3-Oxohexadecanoyl-[acp] + CO2 + Acyl-carrier protein (R04968, EC 2.3.1.-). Catalysed by fatty acid synthase, bacteria type: fabF.
26) 3-Oxohexadecanoyl-[acp] <=> (3R)-3-Hydroxypalmitoyl-[acyl-carrier protein]. (3R)-3-Hydroxypalmitoyl-[acyl-carrier protein] + NADP+ <=> 3-Oxohexadecanoyl-[acp] + NADPH + H+ (R04543, EC 1.1.1.100, 2.3.1.-). Catalysed by 3-oxoacyl-[acyl-carrier protein] reductase: fabG2; fatty acid synthase, bacteria type: fabF.
27) (3R)-3-Hydroxypalmitoyl-[acyl-carrier protein] <=> trans-Hexadec-2-enoyl-[acp]. (3R)-3-Hydroxypalmitoyl-[acyl-carrier protein] <=> trans-Hexadec-2-enoyl-[acp] + H2O (R04544, EC 2.3.1.-). Catalysed by fatty acid synthase, bacteria type: fabF.
28) trans-Hexadec-2-enoyl-[acp] <=> Hexadecanoyl-[acp]. Hexadecanoyl-[acp] + NAD+ <=> trans-Hexadec-2-enoyl-[acp] + NADH + H+ (R04969, EC 2.3.1.-). Catalysed by fatty acid synthase, bacteria type: fabF.

## Reaction sequence 2
1) Acetyl-CoA + Oxaloacetate <=> Citrate. Citrate + CoA <=> Acetyl-CoA + H2O + Oxaloacetate (R00351, EC 2.3.3.1). Catalysed by citrate synthase: gltA2 (CPPEL_08075).
2) Citrate <=> Isocitrate. Citrate <=> cis-Aconitate + H2O (R01325, EC 4.2.1.3). Catalysed by aconitate hydratase: acn (CPPEL_05605). Then: Isocitrate <=> cis-Aconitate + H2O (R01900, EC 4.2.1.3). Catalysed by aconitate hydratase: acn. Alternatively: Citrate <=> Isocitrate (R01324, EC 4.2.1.3). Catalysed by aconitate hydratase: acn.
3) Isocitrate <=> 2-Oxoglutarate. Isocitrate + NADP+ <=> Oxalosuccinate + NADPH + H+ (R01899, EC 1.1.1.42). Catalysed by isocitrate dehydrogenase: icd (CPPEL_08910). Then: Oxalosuccinate <=> 2-Oxoglutarate + CO2 (R00268, EC 1.1.1.42). Catalysed by isocitrate dehydrogenase: icd. Alternatively: Isocitrate + NADP+ <=> 2-Oxoglutarate + CO2 + NADPH + H+ (R00267, EC 1.1.1.42). Catalysed by isocitrate dehydrogenase: icd.
4) 2-Oxoglutarate + Enzyme N6-(lipoyl)lysine => [Dihydrolipoyllysine-residue succinyltransferase] S-succinyldihydrolipoyllysine. 2-Oxoglutarate + Thiamin diphosphate <=> 3-Carboxy-1-hydroxypropyl-ThPP + CO2 (R00621, EC 1.2.4.2). Catalysed by multifunctional 2-oxoglutarate metabolism enzyme: odhA (CPPEL_07115). Then: 3-Carboxy-1-hydroxypropyl-ThPP + Enzyme N6-(lipoyl)lysine <=> [Dihydrolipoyllysine-residue succinyltransferase] S-succinyldihydrolipoyllysine + Thiamin diphosphate (R03316, EC 1.2.4.2). Catalysed by multifunctional 2-oxoglutarate metabolism enzyme: odhA. Alternatively: 2-Oxoglutarate + Enzyme N6-(lipoyl)lysine <=> [Dihydrolipoyllysine-residue succinyltransferase] S-succinyldihydrolipoyllysine + CO2 (R01700, EC 1.2.4.2). Catalysed by multifunctional 2-oxoglutarate metabolism enzyme: odhA.
5) [Dihydrolipoyllysine-residue succinyltransferase] S-succinyldihydrolipoyllysine => Succinyl-CoA + Enzyme N6-(dihydrolipoyl)lysine. Succinyl-CoA + Enzyme N6-(dihydrolipoyl)lysine <=> CoA + [Dihydrolipoyllysine-residue succinyltransferase] S-succinyldihydrolipoyllysine (R02570, EC 2.3.1.61). Catalysed by multifunctional 2-oxoglutarate metabolism enzyme: odhA.
6) Enzyme N6-(dihydrolipoyl)lysine <=> Enzyme N6-(lipoyl)lysine. Enzyme N6-(dihydrolipoyl)lysine + NAD+ <=> Enzyme N6-(lipoyl)lysine + NADH + H+ (R07618, EC 1.8.1.4). Catalysed by dihydrolipoyl dehydrogenase: lpd (CPPEL_10255).
7) Succinyl-CoA <=> Succinate. Succinyl-CoA + Acetate <=> Acetyl-CoA + Succinate (R10343, EC 2.8.3.18). Catalysed by succinyl-CoA:acetate CoA-transferase: cat1 (CPPEL_02095).
8) Succinate <=> Fumarate. Quinone + Succinate <=> Hydroquinone + Fumarate (R02164, EC 1.3.5.1). Catalysed by succinate dehydrogenase flavoprotein subunit: frdA (CPPEL_10235); succinate dehydrogenase iron-sulfur subunit: frdB (CPPEL_10230); succinate dehydrogenase cytochrome b subunit: CPPEL_10240.
9) Fumarate <=> (S)-Malate. (S)-Malate <=> Fumarate + H2O (R01082, EC 4.2.1.2). Catalysed by fumarate hydratase, class II: fumC (CPPEL_07410).
10) (S)-Malate <=> Oxaloacetate. (S)-Malate + NAD+ <=> Oxaloacetate + NADH + H+ (R00342, EC 1.1.1.37). Catalysed by malate dehydrogenase: mdh (CPPEL_02670). Alternatively: (S)-Malate + Quinone <=> Oxaloacetate + Hydroquinone (R00361, EC 1.1.5.4). Catalysed by malate dehydrogenase (quinone): mqo (CPPEL_04505).

## Reaction sequence 3 (genes listed for only part of it)
1) GTP <=> Formamidopyrimidine nucleoside triphosphate. GTP + H2O <=> Formamidopyrimidine nucleoside triphosphate (R00428, EC 3.5.4.16). Catalysed by GTP cyclohydrolase IA: folE (CPPEL_01505).
2) Formamidopyrimidine nucleoside triphosphate <=> 2,5-Diaminopyrimidine nucleoside triphosphate. Formamidopyrimidine nucleoside triphosphate + H2O <=> 2,5-Diaminopyrimidine nucleoside triphosphate + Formate (R05046, EC 3.5.4.16). Catalysed by GTP cyclohydrolase IA: folE.
3) 2,5-Diaminopyrimidine nucleoside triphosphate <=> 2,5-Diamino-6-(5'-triphosphoryl-3',4'-trihydroxy-2'-oxopentyl)-amino-4-oxopyrimidine (R05048, EC 3.5.4.16). Catalysed by GTP cyclohydrolase IA: folE.
4) 2,5-Diamino-6-(5'-triphosphoryl-3',4'-trihydroxy-2'-oxopentyl)-amino-4-oxopyrimidine <=> 7,8-Dihydroneopterin 3'-triphosphate. 7,8-Dihydroneopterin 3'-triphosphate + H2O <=> 2,5-Diamino-6-(5'-triphosphoryl-3',4'-trihydroxy-2'-oxopentyl)-amino-4-oxopyrimidine (R04639, EC 3.5.4.16). Catalysed by GTP cyclohydrolase IA: folE.
5) 7,8-Dihydroneopterin 3'-triphosphate <=> Dihydroneopterin phosphate. Reaction R04638. No gene is listed for this step.
6) Dihydroneopterin phosphate <=> 7,8-Dihydroneopterin. Reaction R04621. No gene is listed for this step.
* Alternative to steps 5-6: 7,8-Dihydroneopterin 3'-triphosphate <=> 7,8-Dihydroneopterin. 7,8-Dihydroneopterin 3'-triphosphate + 3 H2O <=> 7,8-Dihydroneopterin + 3 Orthophosphate (R04620, EC 3.1.3.1). Catalysed by alkaline phosphatase D: pld (CPPEL_01270).
7) 7,8-Dihydroneopterin <=> 6-(Hydroxymethyl)-7,8-dihydropterin. 7,8-Dihydroneopterin <=> Glycolaldehyde + 6-(Hydroxymethyl)-7,8-dihydropterin (R03504, EC 4.1.2.25). Catalysed by 7,8-dihydroneopterin aldolase/epimerase/oxygenase: folB (CPPEL_01515).
8) 6-(Hydroxymethyl)-7,8-dihydropterin <=> 6-Hydroxymethyl-7,8-dihydropterin diphosphate. ATP + 6-(Hydroxymethyl)-7,8-dihydropterin <=> AMP + 6-Hydroxymethyl-7,8-dihydropterin diphosphate (R03503, EC 2.7.6.3). Catalysed by 2-amino-4-hydroxy-6-hydroxymethyldihydropteridine diphosphokinase: folK (CPPEL_01520).
9) From the product of step 7: 6-(Hydroxymethyl)-7,8-dihydropterin <=> Dihydropteroate. 6-(Hydroxymethyl)-7,8-dihydropterin + 4-Aminobenzoate <=> Dihydropteroate + H2O (R03066, EC 2.5.1.15). Catalysed by dihydropteroate synthase: folP1 (CPPEL_01510), folP2 (CPPEL_07205).
10) From the product of step 8: 6-Hydroxymethyl-7,8-dihydropterin diphosphate <=> Dihydropteroate. 6-Hydroxymethyl-7,8-dihydropterin diphosphate + 4-Aminobenzoate <=> Diphosphate + Dihydropteroate (R03067, EC 2.5.1.15). Catalysed by dihydropteroate synthase: folP1, folP2.
11) Dihydropteroate <=> Dihydrofolate. ATP + Dihydropteroate + L-Glutamate <=> ADP + Orthophosphate + Dihydrofolate (R02237, EC 6.3.2.12, 6.3.2.17). Catalysed by dihydrofolate synthase / folylpolyglutamate synthase: fgs (CPPEL_02680).
12) Dihydrofolate <=> Tetrahydrofolate. Tetrahydrofolate + NAD+ <=> Dihydrofolate + NADH + H+ (R00936, EC 1.5.1.3). Catalysed by dihydrofolate reductase: folA (CPPEL_07990). Alternatively: Tetrahydrofolate + NADP+ <=> Dihydrofolate + NADPH + H+ (R00939, EC 1.5.1.3). Catalysed by dihydrofolate reductase: folA.

## Reaction sequence 4
1) 5-Phospho-alpha-D-ribose 1-diphosphate + L-Glutamine <=> 5-Phosphoribosylamine. 5-Phosphoribosylamine + Diphosphate + L-Glutamate <=> L-Glutamine + 5-Phospho-alpha-D-ribose 1-diphosphate + H2O (R01072, EC 2.4.2.14). Catalysed by amidophosphoribosyltransferase: purF (CPPEL_02010).
2) 5-Phosphoribosylamine <=> 5'-Phosphoribosylglycinamide. ATP + 5-Phosphoribosylamine + Glycine <=> ADP + Orthophosphate + 5'-Phosphoribosylglycinamide (R04144, EC 6.3.4.13). Catalysed by phosphoribosylamine---glycine ligase: purD (CPPEL_01870).
3) 5'-Phosphoribosylglycinamide <=> 5'-Phosphoribosyl-N-formylglycinamide. 10-Formyltetrahydrofolate + 5'-Phosphoribosylglycinamide <=> Tetrahydrofolate + 5'-Phosphoribosyl-N-formylglycinamide (R04325, EC 2.1.2.2). Catalysed by phosphoribosylglycinamide formyltransferase 1: purN (CPPEL_07880). Alternatively: Formate + ATP + 5'-Phosphoribosylglycinamide <=> ADP + Orthophosphate + 5'-Phosphoribosyl-N-formylglycinamide (R06974, EC 6.3.1.21). Catalysed by phosphoribosylglycinamide formyltransferase 2: purT (CPPEL_01340).
4) 5'-Phosphoribosyl-N-formylglycinamide <=> 2-(Formamido)-N1-(5'-phosphoribosyl)acetamidine. ATP + 5'-Phosphoribosyl-N-formylglycinamide + L-Glutamine + H2O <=> ADP + Orthophosphate + 2-(Formamido)-N1-(5'-phosphoribosyl)acetamidine + L-Glutamate (R04463, EC 6.3.5.3). Catalysed by phosphoribosylformylglycinamidine synthase subunit PurS: CPPEL_01955; phosphoribosylformylglycinamidine synthase subunit PurQ / glutaminase: purQ (CPPEL_01960); phosphoribosylformylglycinamidine synthase subunit PurL: purL (CPPEL_01965).
5) 2-(Formamido)-N1-(5'-phosphoribosyl)acetamidine <=> Aminoimidazole ribotide. ATP + 2-(Formamido)-N1-(5'-phosphoribosyl)acetamidine <=> ADP + Orthophosphate + Aminoimidazole ribotide (R04208, EC 6.3.3.1). Catalysed by phosphoribosylformylglycinamidine cyclo-ligase: purM (CPPEL_02015).
6) Aminoimidazole ribotide <=> 5-Carboxyamino-1-(5-phospho-D-ribosyl)imidazole. ATP + Aminoimidazole ribotide + HCO3- <=> ADP + Orthophosphate + 5-Carboxyamino-1-(5-phospho-D-ribosyl)imidazole (R07404, EC 6.3.4.18). Catalysed by 5-(carboxyamino)imidazole ribonucleotide synthase: purK (CPPEL_08700).
7) 5-Carboxyamino-1-(5-phospho-D-ribosyl)imidazole <=> 1-(5-Phospho-D-ribosyl)-5-amino-4-imidazolecarboxylate (R07405, EC 5.4.99.18). Catalysed by 5-(carboxyamino)imidazole ribonucleotide mutase: purE (CPPEL_08695).
8) 1-(5-Phospho-D-ribosyl)-5-amino-4-imidazolecarboxylate <=> 1-(5'-Phosphoribosyl)-5-amino-4-(N-succinocarboxamide)-imidazole. ATP + 1-(5-Phospho-D-ribosyl)-5-amino-4-imidazolecarboxylate + L-Aspartate <=> ADP + Orthophosphate + 1-(5'-Phosphoribosyl)-5-amino-4-(N-succinocarboxamide)-imidazole (R04591, EC 6.3.2.6). Catalysed by phosphoribosylaminoimidazole-succinocarboxamide synthase: purC (CPPEL_01940).
9) 1-(5'-Phosphoribosyl)-5-amino-4-(N-succinocarboxamide)-imidazole <=> 1-(5'-Phosphoribosyl)-5-amino-4-imidazolecarboxamide. 1-(5'-Phosphoribosyl)-5-amino-4-(N-succinocarboxamide)-imidazole <=> Fumarate + 1-(5'-Phosphoribosyl)-5-amino-4-imidazolecarboxamide (R04559, EC 4.3.2.2). Catalysed by adenylosuccinate lyase: purB (CPPEL_01935).
10) 1-(5'-Phosphoribosyl)-5-amino-4-imidazolecarboxamide <=> 1-(5'-Phosphoribosyl)-5-formamido-4-imidazolecarboxamide. 10-Formyltetrahydrofolate + 1-(5'-Phosphoribosyl)-5-amino-4-imidazolecarboxamide <=> Tetrahydrofolate + 1-(5'-Phosphoribosyl)-5-formamido-4-imidazolecarboxamide (R04560, EC 2.1.2.3). Catalysed by phosphoribosylaminoimidazolecarboxamide formyltransferase / IMP cyclohydrolase: purH (CPPEL_07875).
11) 1-(5'-Phosphoribosyl)-5-formamido-4-imidazolecarboxamide <=> IMP. IMP + H2O <=> 1-(5'-Phosphoribosyl)-5-formamido-4-imidazolecarboxamide (R01127, EC 3.5.4.10). Catalysed by phosphoribosylaminoimidazolecarboxamide formyltransferase / IMP cyclohydrolase: purH.

## Reaction sequence 5
1) beta-D-Glucose 6-phosphate <=> D-Glucono-1,5-lactone 6-phosphate. beta-D-Glucose 6-phosphate + NADP+ <=> D-Glucono-1,5-lactone 6-phosphate + NADPH + H+ (R02736, EC 1.1.1.363, 1.1.1.49). Catalysed by glucose-6-phosphate 1-dehydrogenase: zwf (CPPEL_05485). Alternatively: beta-D-Glucose 6-phosphate + NAD+ <=> D-Glucono-1,5-lactone 6-phosphate + NADH + H+ (R10907, EC 1.1.1.363). Catalysed by glucose-6-phosphate 1-dehydrogenase: zwf.
2) D-Glucono-1,5-lactone 6-phosphate <=> 6-Phospho-D-gluconate. D-Glucono-1,5-lactone 6-phosphate + H2O <=> 6-Phospho-D-gluconate (R02035, EC 3.1.1.31). Catalysed by 6-phosphogluconolactonase: pgl (CPPEL_05475).
3) 6-Phospho-D-gluconate <=> D-Ribulose 5-phosphate. 6-Phospho-D-gluconate + NADP+ <=> D-Ribulose 5-phosphate + CO2 + NADPH + H+ (R01528, EC 1.1.1.44). Catalysed by 6-phosphogluconate dehydrogenase: gndA (CPPEL_05935). Alternatively: 6-Phospho-D-gluconate + NAD+ <=> D-Ribulose 5-phosphate + CO2 + NADH + H+ (R10221, EC 1.1.1.343). Catalysed by 6-phosphogluconate dehydrogenase: gndA.
4) D-Ribulose 5-phosphate <=> D-Xylulose 5-phosphate (R01529, EC 5.1.3.1). Catalysed by ribulose-phosphate 3-epimerase: rpe (CPPEL_05405).
5) From the product of step 3: D-Ribulose 5-phosphate <=> D-Ribose 5-phosphate. D-Ribose 5-phosphate <=> D-Ribulose 5-phosphate (R01056, EC 5.3.1.6). Catalysed by ribose 5-phosphate isomerase B: rpiB (CPPEL_02625).
6) D-Ribose 5-phosphate + D-Xylulose 5-phosphate <=> Sedoheptulose 7-phosphate + D-Glyceraldehyde 3-phosphate. Sedoheptulose 7-phosphate + D-Glyceraldehyde 3-phosphate <=> D-Ribose 5-phosphate + D-Xylulose 5-phosphate (R01641, EC 2.2.1.1). Catalysed by transketolase: tkt (CPPEL_05495).
7) Sedoheptulose 7-phosphate + D-Glyceraldehyde 3-phosphate <=> D-Erythrose 4-phosphate + D-Fructose 6-phosphate (R08575, EC 2.2.1.2). Catalysed by transaldolase: tal (CPPEL_05490).
8) D-Erythrose 4-phosphate + D-Xylulose 5-phosphate <=> D-Fructose 6-phosphate + D-Glyceraldehyde 3-phosphate. D-Fructose 6-phosphate + D-Glyceraldehyde 3-phosphate <=> D-Erythrose 4-phosphate + D-Xylulose 5-phosphate (R01067, EC 2.2.1.1). Catalysed by transketolase: tkt.
9) D-Fructose 6-phosphate <=> alpha-D-Glucose 6-phosphate. alpha-D-Glucose 6-phosphate <=> D-Fructose 6-phosphate (R13199, EC 5.3.1.9). Catalysed by glucose-6-phosphate isomerase: pgi (CPPEL_07930).
10) alpha-D-Glucose 6-phosphate <=> beta-D-Glucose 6-phosphate (R02739, EC 5.1.3.15, 5.3.1.9). Catalysed by glucose-6-phosphate 1-epimerase: yeaD (CPPEL_10180); glucose-6-phosphate isomerase: pgi.

## Reaction sequence 6
1) Pyruvate <=> (S)-2-Acetolactate. (S)-2-Acetolactate + CO2 <=> 2 Pyruvate (R00226, EC 2.2.1.6). Catalysed by acetolactate synthase I/II/III large subunit: ilvB (CPPEL_06575); acetolactate synthase I/III small subunit: ilvH (CPPEL_06570).
2) (S)-2-Acetolactate <=> 3-Hydroxy-3-methyl-2-oxobutanoic acid (R05071, EC 1.1.1.86). Catalysed by ketol-acid reductoisomerase: ilvC (CPPEL_06565).
3) 3-Hydroxy-3-methyl-2-oxobutanoic acid => (R)-2,3-Dihydroxy-3-methylbutanoate. (R)-2,3-Dihydroxy-3-methylbutanoate + NADP+ <=> 3-Hydroxy-3-methyl-2-oxobutanoic acid + NADPH + H+ (R04440, EC 1.1.1.86). Catalysed by ketol-acid reductoisomerase: ilvC.
* Alternative to steps 2-3: (S)-2-Acetolactate => (R)-2,3-Dihydroxy-3-methylbutanoate. (R)-2,3-Dihydroxy-3-methylbutanoate + NADP+ <=> (S)-2-Acetolactate + NADPH + H+ (R04439, EC 1.1.1.86). Catalysed by ketol-acid reductoisomerase: ilvC.
4) (R)-2,3-Dihydroxy-3-methylbutanoate <=> 3-Methyl-2-oxobutanoic acid. (R)-2,3-Dihydroxy-3-methylbutanoate <=> 3-Methyl-2-oxobutanoic acid + H2O (R04441, EC 4.2.1.9). Catalysed by dihydroxy-acid dehydratase: ilvD (CPPEL_06590).
5) 3-Methyl-2-oxobutanoic acid <=> L-Valine. L-Valine + 2-Oxoglutarate <=> 3-Methyl-2-oxobutanoic acid + L-Glutamate (R01214, EC 2.6.1.42). Catalysed by branched-chain amino acid aminotransferase: ilvE (CPPEL_03805).
6) New starting compound: 2-Oxobutanoate <=> (S)-2-Aceto-2-hydroxybutanoate. Pyruvate + 2-Oxobutanoate <=> (S)-2-Aceto-2-hydroxybutanoate + CO2 (R08648, EC 2.2.1.6). Catalysed by acetolactate synthase I/II/III large subunit: ilvB; acetolactate synthase I/III small subunit: ilvH.
7) (S)-2-Aceto-2-hydroxybutanoate <=> (R)-3-Hydroxy-3-methyl-2-oxopentanoate (R05069, EC 1.1.1.86). Catalysed by ketol-acid reductoisomerase: ilvC.
8) (R)-3-Hydroxy-3-methyl-2-oxopentanoate => (R)-2,3-Dihydroxy-3-methylpentanoate. (R)-2,3-Dihydroxy-3-methylpentanoate + NADP+ <=> (R)-3-Hydroxy-3-methyl-2-oxopentanoate + NADPH + H+ (R05068, EC 1.1.1.86). Catalysed by ketol-acid reductoisomerase: ilvC.
9) (R)-2,3-Dihydroxy-3-methylpentanoate <=> (S)-3-Methyl-2-oxopentanoic acid. (R)-2,3-Dihydroxy-3-methylpentanoate <=> (S)-3-Methyl-2-oxopentanoic acid + H2O (R05070, EC 4.2.1.9). Catalysed by dihydroxy-acid dehydratase: ilvD.
10) (S)-3-Methyl-2-oxopentanoic acid <=> L-Isoleucine. L-Isoleucine + 2-Oxoglutarate <=> (S)-3-Methyl-2-oxopentanoic acid + L-Glutamate (R02199, EC 2.6.1.42). Catalysed by branched-chain amino acid aminotransferase: ilvE.

## Reaction sequence 7
1) alpha-D-Glucose <=> alpha-D-Glucose 6-phosphate. ATP + alpha-D-Glucose <=> ADP + alpha-D-Glucose 6-phosphate (R01786, EC 2.7.1.2). Catalysed by glucokinase: glkA (CPPEL_03885), mak2 (CPPEL_09430). Alternatively: Polyphosphate + alpha-D-Glucose <=> Polyphosphate + alpha-D-Glucose 6-phosphate (R02189, EC 2.7.1.63). Catalysed by polyphosphate glucokinase: ppgK (CPPEL_05000).
2) alpha-D-Glucose 6-phosphate <=> D-Fructose 6-phosphate. Reaction R13199 (pgi), as in step 9 of reaction sequence 5.
3) D-Fructose 6-phosphate <=> D-Fructose 1,6-bisphosphate. ATP + D-Fructose 6-phosphate <=> ADP + D-Fructose 1,6-bisphosphate (R00756, EC 2.7.1.11). Catalysed by ATP-dependent phosphofructokinase / diphosphate-dependent phosphofructokinase: pfkA (CPPEL_06630).
4) D-Fructose 1,6-bisphosphate <=> Glycerone phosphate + D-Glyceraldehyde 3-phosphate (R01068, EC 4.1.2.13). Catalysed by fructose-bisphosphate aldolase, class II: fba1 (CPPEL_01260), fba2 (CPPEL_03445).
5) Glycerone phosphate <=> D-Glyceraldehyde 3-phosphate. D-Glyceraldehyde 3-phosphate <=> Glycerone phosphate (R01015, EC 5.3.1.1). Catalysed by triosephosphate isomerase (TIM): tpiA (CPPEL_05465).
6) D-Glyceraldehyde 3-phosphate <=> 3-Phospho-D-glyceroyl phosphate. D-Glyceraldehyde 3-phosphate + Orthophosphate + NAD+ <=> 3-Phospho-D-glyceroyl phosphate + NADH + H+ (R01061, EC 1.2.1.12). Catalysed by glyceraldehyde 3-phosphate dehydrogenase (phosphorylating): gap1 (CPPEL_05455), gap2 (CPPEL_07645).
7) 3-Phospho-D-glyceroyl phosphate <=> 3-Phospho-D-glycerate. ATP + 3-Phospho-D-glycerate <=> ADP + 3-Phospho-D-glyceroyl phosphate (R01512, EC 2.7.2.3). Catalysed by phosphoglycerate kinase: pgk (CPPEL_05460).
8) 3-Phospho-D-glycerate <=> 2-Phospho-D-glycerate. 2-Phospho-D-glycerate <=> 3-Phospho-D-glycerate (R01518, EC 5.4.2.11). Catalysed by 2,3-bisphosphoglycerate-dependent phosphoglycerate mutase: gpmA (CPPEL_10170).
9) 2-Phospho-D-glycerate <=> Phosphoenolpyruvate. 2-Phospho-D-glycerate <=> Phosphoenolpyruvate + H2O (R00658, EC 4.2.1.11). Catalysed by enolase 1/2/3: eno (CPPEL_07545).
10) Phosphoenolpyruvate <=> Pyruvate. ATP + Pyruvate <=> ADP + Phosphoenolpyruvate (R00200, EC 2.7.1.40). Catalysed by pyruvate kinase: pyk (CPPEL_04230).

## Reaction sequence 8
1) 5-Phospho-alpha-D-ribose 1-diphosphate <=> 1-(5-Phospho-D-ribosyl)-ATP. 1-(5-Phospho-D-ribosyl)-ATP + Diphosphate <=> ATP + 5-Phospho-alpha-D-ribose 1-diphosphate (R01071, EC 2.4.2.17). Catalysed by ATP phosphoribosyltransferase: hisG (CPPEL_05735).
2) 1-(5-Phospho-D-ribosyl)-ATP <=> Phosphoribosyl-AMP. 1-(5-Phospho-D-ribosyl)-ATP + H2O <=> Phosphoribosyl-AMP + Diphosphate (R04035, EC 3.6.1.31). Catalysed by phosphoribosyl-ATP pyrophosphohydrolase: hisE (CPPEL_05730).
3) Phosphoribosyl-AMP <=> 5-(5-Phospho-D-ribosylaminoformimino)-1-(5-phosphoribosyl)-imidazole-4-carboxamide. Phosphoribosyl-AMP + H2O <=> 5-(5-Phospho-D-ribosylaminoformimino)-1-(5-phosphoribosyl)-imidazole-4-carboxamide (R04037, EC 3.5.4.19). Catalysed by phosphoribosyl-AMP cyclohydrolase: CPPEL_04210.
4) 5-(5-Phospho-D-ribosylaminoformimino)-1-(5-phosphoribosyl)-imidazole-4-carboxamide <=> N-(5'-Phospho-D-1'-ribulosylformimino)-5-amino-1-(5''-phospho-D-ribosyl)-4-imidazolecarboxamide (R04640, EC 5.3.1.16). Catalysed by phosphoribosyl isomerase A: hisA (CPPEL_04195).
5) N-(5'-Phospho-D-1'-ribulosylformimino)-5-amino-1-(5''-phospho-D-ribosyl)-4-imidazolecarboxamide <=> D-erythro-1-(Imidazol-4-yl)glycerol 3-phosphate. N-(5'-Phospho-D-1'-ribulosylformimino)-5-amino-1-(5''-phospho-D-ribosyl)-4-imidazolecarboxamide + L-Glutamine <=> D-erythro-1-(Imidazol-4-yl)glycerol 3-phosphate + 1-(5'-Phosphoribosyl)-5-amino-4-imidazolecarboxamide + L-Glutamate (R04558, EC 4.3.2.10). Catalysed by imidazole glycerol-phosphate synthase subunit HisF: hisF (CPPEL_04205); imidazole glycerol-phosphate synthase subunit HisH: hisH (CPPEL_04190).
6) D-erythro-1-(Imidazol-4-yl)glycerol 3-phosphate <=> 3-(Imidazol-4-yl)-2-oxopropyl phosphate. D-erythro-1-(Imidazol-4-yl)glycerol 3-phosphate <=> 3-(Imidazol-4-yl)-2-oxopropyl phosphate + H2O (R03457, EC 4.2.1.19). Catalysed by imidazoleglycerol-phosphate dehydratase: hisB (CPPEL_04175).

This pathway is Metabolic pathways - Corynebacterium pseudopelargi.
KEGG pathway cpso01100
Class: Pathway map
